Geobacter_sulfurreducens_PCA_SEED_model (yw595/SEED): Pyruvate metabolism II: acetyl-CoA, acetogenesis from pyruvate
Organism: Geobacter sulfurreducens PCA
3 reactions and 4 genes.

1. 2-(alpha-Hydroxyethyl)thiamine diphosphate:lipoamide, EC 1.2.4.1
   Lipoamide + 2-Hydroxyethyl-ThPP ⇌ TPP + S-Acetyldihydrolipoamide  (cytosol)
   Genes: peg.2420 and peg.2427

2. acetyl-CoA:enzyme N6-(dihydrolipoyl)lysine S-acetyltransferase, EC 2.3.1.12
   Acetyl-CoA + Dihydrolipoamide ⇌ CoA + S-Acetyldihydrolipoamide  (cytosol)
   Genes: peg.2419

3. Acetyl phosphate phosphohydrolase, EC 3.6.1.7
   H2O + Acetylphosphate → Phosphate + Acetate + 2 H+  (cytosol)
   Genes: peg.884

Genes: peg.2420, peg.2427, peg.884, peg.2419